One subsystem of 1768.0 (lanl/friendlyNets), a genome-scale metabolic model of Mycobacterium kansasii: 11 reactions and 16 genes.
The model file names no subsystems; reactions are grouped by the subsystem or pathway that their identifiers have in BiGG, VMH, KEGG or MetaCyc, so a group may be only a fragment of its pathway.

- D-Lactate + NAD <-> NADH + Pyruvate + H+ in the cytosol. (R)-Lactate:NAD+ oxidoreductase (EC 1.1.1.28), encoded by WP_225722908.1 or WP_198036531.1.
- H2O + ATP + Pyruvate -> Phosphate + AMP + Phosphoenolpyruvate + 3 H+ in the cytosol. ATP:pyruvate,water phosphotransferase (EC 2.7.9.2), encoded by WP_023364594.1 or WP_023365192.1 or WP_023364153.1.
- Phosphate + Oxaloacetate + H+ <-> H2O + CO2 + Phosphoenolpyruvate in the cytosol. phosphate:oxaloacetate carboxy-lyase (adding phosphate;phosphoenolpyruvate-forming) (EC 4.1.1.31), encoded by WP_036392218.1.
- 2 Cytochrome c3+ + L-Lactate <-> Pyruvate + 2 H+ + 2 Cytochrome c2+ in the cytosol. (S)-Lactate:ferricytochrome-c 2-oxidoreductase (EC 1.1.2.3), encoded by WP_023364168.1.
- ATP + Phosphate + Pyruvate -> PPi + AMP + Phosphoenolpyruvate + 2 H+ in the cytosol. ATP:pyruvate,phosphate phosphotransferase (EC 2.7.9.1), encoded by WP_160937993.1.
- L-Lactaldehyde + H2O + NAD <-> NADH + 2 H+ + L-Lactate in the cytosol. (S)-lactaldehyde:NAD+ oxidoreductase (EC 1.2.1.-, 1.2.1.21, 1.2.1.22), encoded by WP_023371440.1.
- H2O + Acetylphosphate -> Phosphate + Acetate + H+ in the cytosol. Acetyl phosphate phosphohydrolase (EC 3.6.1.7), encoded by WP_036391340.1 or WP_023372280.1.
- H2O + Acetyl-CoA + Glyoxalate -> CoA + H+ + L-Malate in the cytosol. acetyl-CoA:glyoxylate C-acetyltransferase (thioester-hydrolysing, carboxymethyl-forming) (EC 2.3.3.9, 4.1.3.2), encoded by WP_023364072.1.
- FAD + L-Malate + H+ <-> Oxaloacetate + FADH2 in the cytosol. (S)-Malate:(acceptor) oxidoreductase (EC 1.1.5.4), encoded by WP_036391350.1.
- NAD + L-Malate -> NADH + CO2 + Pyruvate in the cytosol. (S)-malate:NAD+ oxidoreductase (decarboxylating) (EC 1.1.1.38, 1.1.1.39), encoded by WP_023366432.1 or WP_023365578.1.
- (R)-S-Lactoylglutathione <-> GSH + 2-Oxopropanal in the cytosol. (R)-S-Lactoylglutathione methylglyoxal-lyase (isomerizing) (EC 4.4.1.5), encoded by WP_023373399.1.

Genes: WP_036391350.1, WP_023364594.1, WP_023365192.1, WP_023364153.1, WP_036392218.1, WP_225722908.1, WP_198036531.1, WP_023364168.1, WP_023371440.1, WP_160937993.1, WP_023366432.1, WP_023365578.1, WP_036391340.1, WP_023372280.1, WP_023364072.1, WP_023373399.1

Subsystem: Pyruvate metabolism